PlantCoreMetabolism v1.3.0 (cropsinsilico/tissue-specific-FBA-models): histidinebiosynthesis
Organism: an organism or community that the file does not name
10 reactions and 24 genes.

- 0.8 PRPP + 0.2 aPRPP + 0.9 ATP + 0.1 aATP -> PHOSPHORIBOSYL-ATP + 0.75 H+ + 0.45 bPPI + 0.55 PPi in the plastid. ATPPHOSPHORIBOSYLTRANS-RXN:NIL (EC 2.4.2.17), encoded by Glyma.14G136800 or Glyma.03G176400 or Glyma.19G177100.
- PHOSPHORIBOSYL-ATP + H2O -> 1.45 H+ + PHOSPHORIBOSYL-AMP + 0.55 PPi + 0.45 bPPI in the plastid. HISTPRATPHYD-RXN:Phosphoribosyl-ATP pyrophosphatase (EC 3.6.1.31), encoded by Glyma.16G046900 or Glyma.11G241900.
- PHOSPHORIBOSYL-AMP + H2O -> PHOSPHORIBOSYL-FORMIMINO-AICAR-P in the plastid. HISTCYCLOHYD-RXN:Phosphoribosyl-AMP cyclohydrolase (EC 3.5.4.19), encoded by Glyma.11G241900 or Glyma.16G046900.
- PHOSPHORIBOSYL-FORMIMINO-AICAR-P -> PHOSPHORIBULOSYL-FORMIMINO-AICAR-P in the plastid. PRIBFAICARPISOM-RXN:N-(5'-phospho-D-ribosylformimino)-5-amino-1-(5''-phosphoribosyl)-4- imidazole carboxamide isomerase (EC 5.3.1.16), encoded by Glyma.10G072300 or Glyma.02G054800 or Glyma.13G153700.
- L-Glutamine + PHOSPHORIBULOSYL-FORMIMINO-AICAR-P -> L-Glutamate + AICAR + H+ + D-ERYTHRO-IMIDAZOLE-GLYCEROL-P in the plastid. GLUTAMIDOTRANS-RXN:NIL (EC 2.4.2.-), encoded by Glyma.18G108300 or Glyma.08G317500 or Glyma.08G323300 or Glyma.08G319400 or Glyma.18G108400 or Glyma.18G093200.
- D-ERYTHRO-IMIDAZOLE-GLYCEROL-P -> IMIDAZOLE-ACETOL-P + H2O in the plastid. IMIDPHOSDEHYD-RXN:Imidazoleglycerol-phosphate dehydratase (EC 4.2.1.19), encoded by Glyma.02G118700 or Glyma.20G145900 or Glyma.10G248300.
- L-Glutamate + IMIDAZOLE-ACETOL-P -> L-HISTIDINOL-P + 2-KETOGLUTARATE in the plastid. HISTAMINOTRANS-RXN:Histidinol-phosphate aminotransferase (EC 2.6.1.9), encoded by Glyma.16G155800.
- H2O + L-HISTIDINOL-P -> Pi + L-Histidinol in the plastid. HISTIDPHOS-RXN:Histidinol-phosphatase (EC 3.1.3.15), encoded by Glyma.04G009800 or Glyma.06G009800.
- L-Histidinol + NAD -> 1.35 H+ + 0.65 bHISTIDINAL + NADH + 0.35 L-Histidinal in the plastid. HISTOLDEHYD-RXN:Histidinol dehydrogenase (EC 1.1.1.23), encoded by Glyma.15G131700 or Glyma.09G025600 or Glyma.08G081500 or Glyma.20G022700.
- 0.65 bHISTIDINAL + H2O + NAD + 0.35 L-Histidinal -> 1.65 H+ + NADH + L-Histidine in the plastid. HISTALDEHYD-RXN:Histidinol dehydrogenase (EC 1.1.1.23), encoded by Glyma.08G081500 or Glyma.09G025600 or Glyma.20G022700 or Glyma.15G131700.

Genes: Glyma.11G241900, Glyma.16G046900, Glyma.18G108300, Glyma.08G317500, Glyma.08G323300, Glyma.08G319400, Glyma.18G108400, Glyma.18G093200, Glyma.04G009800, Glyma.06G009800, Glyma.16G155800, Glyma.02G118700, Glyma.20G145900, Glyma.10G248300, Glyma.14G136800, Glyma.03G176400, Glyma.19G177100, Glyma.15G131700, Glyma.09G025600, Glyma.08G081500, Glyma.20G022700, Glyma.10G072300, Glyma.02G054800, Glyma.13G153700